One subsystem of workspace (SysBioChalmers/LiverCellMetabolismSimulation), a genome-scale metabolic model of Homo sapiens: 45 reactions and 43 genes.

1. HMR_7200, EC 2.4.2.26
   [protein]-L-serine + UDP-xylose => UDP + Xyl-L-Ser-[protein]  (endoplasmic reticulum)
   Genes: XYLT2 or XYLT1

2. HMR_7202, EC 2.4.1.133
   UDP-galactose + Xyl-L-Ser-[protein] => Gal-Xyl-L-Ser-[protein] + UDP  (Golgi apparatus)
   Genes: B4GALT7

3. HMR_7203, EC 2.4.1.134
   Gal-Xyl-L-Ser-[protein] + UDP-galactose => Gal2-Xyl-L-Ser-[protein] + UDP  (Golgi apparatus)
   Genes: B3GALT6

4. HMR_7205, EC 2.4.1.135
   Gal2-Xyl-L-Ser-[protein] + UDP-glucuronate => 3-beta-D-glucuronosyl-3-beta-D-galactosyl-4-beta-D-galactosyl-O-beta-D-xylosylprotein + UDP  (Golgi apparatus)
   Genes: B3GAT1 or B3GAT2 or B3GAT3

5. HMR_7206, EC 2.4.1.174
   3-beta-D-glucuronosyl-3-beta-D-galactosyl-4-beta-D-galactosyl-O-beta-D-xylosylprotein + UDP-N-acetyl-D-galactosamine => chondroitin sulfate precursor (GalNAc-GlcA-(Gal)2-Xyl-L-Ser (protein)) + UDP  (Golgi apparatus)
   Genes: CSGALNACT1 or CSGALNACT2

6. HMR_7491, EC 2.8.2.5, 2.8.2.35
   chondroitin sulfate precursor (GalNAc-GlcA-(Gal)2-Xyl-L-Ser (protein)) + 2 PAPS => chondroitin sulfate A (GalNAc4S-GlcA), B (IdoA2S-GalNAc4S), and E (GalNAc4,6diS-GlcA), precursor 1 + 2 PAP  (Golgi apparatus)
   Genes: CHST12 or CHST14 or CHST11 or CHST13

7. HMR_7492, EC 2.8.2.17
   chondroitin sulfate A (GalNAc4S-GlcA), B (IdoA2S-GalNAc4S), and E (GalNAc4,6diS-GlcA), precursor 1 + 2 PAPS => chondroitin sulfate E (GalNAc4,6diS-GlcA), precursor 2 + 2 PAP  (Golgi apparatus)
   Genes: CHST7

8. HMR_7493, EC 2.4.1.175, 2.4.1.226
   chondroitin sulfate E (GalNAc4,6diS-GlcA), precursor 2 + UDP-glucuronate => chondroitin sulfate E (GalNAc4,6diS-GlcA), precursor 3 + UDP  (Golgi apparatus)
   Genes: CHPF2 or CHPF or CHSY1 or CHSY3

9. HMR_7494, EC 2.4.1.226
   chondroitin sulfate E (GalNAc4,6diS-GlcA), precursor 3 + UDP-N-acetylglucosamine => chondroitin sulfate E (GalNAc4,6diS-GlcA), precursor 4 + UDP  (Golgi apparatus)
   Genes: CHPF or CHSY1 or CSGALNACT1 or CSGALNACT2 or CHSY3

10. HMR_7551
   chondroitin sulfate E (GalNAc4,6diS-GlcA), precursor 4 + PAPS => chondroitin sulfate E (GalNAc4,6diS-GlcA), precursor 5a + PAP  (Golgi apparatus)
   Genes: CHST12 or CHST14 or CHST11 or CHST13

11. HMR_7553, EC 2.8.2.17
   chondroitin sulfate E (GalNAc4,6diS-GlcA), precursor 5a + PAPS => chondroitin sulfate E (GalNAc4,6diS-GlcA) proteoglycan + PAP  (Golgi apparatus)
   Genes: CHST7

12. HMR_7552, EC 2.8.2.17, 2.8.2.33
   chondroitin sulfate E (GalNAc4,6diS-GlcA), precursor 4 + PAPS => chondroitin sulfate E (GalNAc4,6diS-GlcA), precursor 5b + PAP  (Golgi apparatus)
   Genes: CHST3 or CHST7 or CHST15

13. HMR_7554
   chondroitin sulfate E (GalNAc4,6diS-GlcA), precursor 5b + PAPS => chondroitin sulfate E (GalNAc4,6diS-GlcA) proteoglycan + PAP  (Golgi apparatus)

14. HMR_7495, EC 2.4.1.175, 2.4.1.226
   chondroitin sulfate A (GalNAc4S-GlcA), B (IdoA2S-GalNAc4S), and E (GalNAc4,6diS-GlcA), precursor 1 + UDP-glucuronate => chondroitin sulfate A (GalNAc4S-GlcA) and B (IdoA2S-GalNAc4S), precursor 2 + UDP  (Golgi apparatus)
   Genes: CHPF2 or CHPF or CHSY1 or CHSY3

15. HMR_7496, EC 2.4.1.226
   chondroitin sulfate A (GalNAc4S-GlcA) and B (IdoA2S-GalNAc4S), precursor 2 + UDP-N-acetylglucosamine => chondroitin sulfate A (GalNAc4S-GlcA) and B (IdoA2S-GalNAc4S), precursor 3 + UDP  (Golgi apparatus)
   Genes: CHPF or CHSY1 or CSGALNACT1 or CSGALNACT2 or CHSY3

16. HMR_7497
   chondroitin sulfate A (GalNAc4S-GlcA) and B (IdoA2S-GalNAc4S), precursor 3 => chondroitin sulfate B (IdoA2S-GalNAc4S), precursor 4  (Golgi apparatus)

17. HMR_7509, EC 2.8.2.5, 2.8.2.35
   chondroitin sulfate B (IdoA2S-GalNAc4S), precursor 4 + PAPS => chondroitin sulfate B (IdoA2S-GalNAc4s), precursor 5 + PAP  (Golgi apparatus)
   Genes: CHST12 or CHST14 or CHST11 or CHST13

18. HMR_7510, EC 5.1.3.19, 2.8.2.-
   chondroitin sulfate B (IdoA2S-GalNAc4s), precursor 5 + PAPS => chondroitin sulfate B - dermatan sulfate (IdoA2S-GalNAc4S) proteoglycan + PAP  (Golgi apparatus)
   Genes: DSE or UST

19. HMR_7498
   chondroitin sulfate A (GalNAc4S-GlcA) and B (IdoA2S-GalNAc4S), precursor 3 + PAPS => chondroitin sulfate A (GalNAc4S-GlcA) proteoglycan + PAP  (Golgi apparatus)
   Genes: CHST12 or CHST14 or CHST11 or CHST13

20. HMR_7519, EC 2.8.2.17, 2.8.2.33
   chondroitin sulfate precursor (GalNAc-GlcA-(Gal)2-Xyl-L-Ser (protein)) + 2 PAPS => chondroitin sulfate C (GalNAc6S-GlcA) and D (GlcNAc6S-GlcA2S), precursor 1 + 2 PAP  (Golgi apparatus)
   Genes: CHST3 or CHST7 or CHST15

21. HMR_7490
   chondroitin sulfate C (GalNAc6S-GlcA) and D (GlcNAc6S-GlcA2S), precursor 1 + 2 PAPS => chondroitin sulfate E (GalNAc4,6diS-GlcA), precursor 2 + 2 PAP  (Golgi apparatus)

22. HMR_7520, EC 2.4.1.175, 2.4.1.226
   chondroitin sulfate C (GalNAc6S-GlcA) and D (GlcNAc6S-GlcA2S), precursor 1 + UDP-glucuronate => chondroitin sulfate C (GalNAc6S-GlcA), precursor 2 + UDP  (Golgi apparatus)
   Genes: CHPF2 or CHPF or CHSY1 or CHSY3

23. HMR_7521, EC 2.4.1.226
   chondroitin sulfate C (GalNAc6S-GlcA), precursor 2 + UDP-N-acetylglucosamine => chondroitin sulfate C (GalNAc6S-GlcA), precursor 3 + UDP  (Golgi apparatus)
   Genes: CHPF or CHSY1 or CSGALNACT1 or CSGALNACT2 or CHSY3

24. HMR_7522, EC 2.8.2.17, 2.8.2.33
   chondroitin sulfate C (GalNAc6S-GlcA), precursor 3 + PAPS => chondroitin sulfate C (GalNAc6S-GlcA) proteoglycan + PAP  (Golgi apparatus)
   Genes: CHST3 or CHST7 or CHST15

25. HMR_7534, EC 2.8.2.-
   chondroitin sulfate C (GalNAc6S-GlcA) and D (GlcNAc6S-GlcA2S), precursor 1 + PAPS => chondroitin sulfate D (GlcNAc6S-GlcA2S) precursor 2 + PAP  (Golgi apparatus)
   Genes: UST

26. HMR_7535, EC 2.4.1.175, 2.4.1.226
   chondroitin sulfate D (GlcNAc6S-GlcA2S) precursor 2 + UDP-glucuronate => chondroitin sulfate D (GlcNAc6S-GlcA2S), precursor 3 + UDP  (Golgi apparatus)
   Genes: CHPF2 or CHPF or CHSY1 or CHSY3

27. HMR_7536, EC 2.4.1.226
   chondroitin sulfate D (GlcNAc6S-GlcA2S), precursor 3 + UDP-N-acetylglucosamine => chondroitin sulfate D (GlcNAc6S-GlcA2S), precursor 4 + UDP  (Golgi apparatus)
   Genes: CHPF or CHSY1 or CSGALNACT1 or CSGALNACT2 or CHSY3

28. HMR_7537, EC 2.8.2.17, 2.8.2.33
   chondroitin sulfate D (GlcNAc6S-GlcA2S), precursor 4 + PAPS => chondroitin sulfate D (GlcNAc6S-GlcA2S), precursor 5 + PAP  (Golgi apparatus)
   Genes: CHST3 or CHST7 or CHST15

29. HMR_7538, EC 2.8.2.-
   chondroitin sulfate D (GlcNAc6S-GlcA2S), precursor 5 + PAPS => chondroitin sulfate D (GlcNAc6S-GlcA2S) proteoglycan + PAP  (Golgi apparatus)
   Genes: UST

30. HMR_7207, EC 2.4.1.223
   3-beta-D-glucuronosyl-3-beta-D-galactosyl-4-beta-D-galactosyl-O-beta-D-xylosylprotein + UDP-N-acetylglucosamine => heparan sulfate, precursor 1 + UDP  (Golgi apparatus)
   Genes: EXTL3 or EXTL2

31. HMR_7208, EC 2.4.1.224, 2.4.1.225
   heparan sulfate, precursor 1 + UDP-glucuronate => heparan sulfate, precursor 2 + UDP  (Golgi apparatus)
   Genes: EXT2 or EXT1

32. HMR_7209, EC 2.4.1.223, 2.4.1.224, 2.4.1.225
   heparan sulfate, precursor 2 + UDP-N-acetylglucosamine => heparan sulfate, precursor 3 + UDP  (Golgi apparatus)
   Genes: EXTL3 or EXT2 or EXTL1 or EXT1

33. HMR_7210, EC 2.4.1.224, 2.4.1.225
   heparan sulfate, precursor 3 + UDP-glucuronate => heparan sulfate, precursor 4 + UDP  (Golgi apparatus)
   Genes: EXT2 or EXT1

34. HMR_7211, EC 2.4.1.223, 2.4.1.224, 2.4.1.225
   heparan sulfate, precursor 4 + UDP-N-acetylglucosamine => heparan sulfate, precursor 5 + UDP  (Golgi apparatus)
   Genes: EXTL3 or EXT2 or EXTL1 or EXT1

35. HMR_7212, EC 2.4.1.224, 2.4.1.225
   heparan sulfate, precursor 5 + UDP-glucuronate => heparan sulfate, precursor 6 + UDP  (Golgi apparatus)
   Genes: EXT2 or EXT1

36. HMR_7213, EC 2.4.1.223, 2.4.1.224, 2.4.1.225
   heparan sulfate, precursor 6 + UDP-N-acetylglucosamine => heparan sulfate, precursor 7 + UDP  (Golgi apparatus)
   Genes: EXTL3 or EXT2 or EXTL1 or EXT1

37. HMR_7214, EC 2.4.1.224, 2.4.1.225
   heparan sulfate, precursor 7 + UDP-glucuronate => heparan sulfate, precursor 8 + UDP  (Golgi apparatus)
   Genes: EXT2 or EXT1

38. HMR_7215, EC 2.4.1.223, 2.4.1.224, 2.4.1.225
   heparan sulfate, precursor 8 + UDP-N-acetylglucosamine => heparan sulfate, precursor 9 + UDP  (Golgi apparatus)
   Genes: EXTL3 or EXT2 or EXTL1 or EXT1

39. HMR_7216, EC 2.8.2.8
   4 H2O + heparan sulfate, precursor 9 + 4 PAPS => 4 acetate + heparan sulfate, precursor 10 + 4 PAP  (Golgi apparatus)
   Genes: NDST1 or NDST4 or NDST3 or NDST2

40. HMR_7217, EC 5.1.3.17
   heparan sulfate, precursor 10 => heparan sulfate, precursor 11  (Golgi apparatus)
   Genes: GLCE

41. HMR_7218, EC 2.8.2.-
   heparan sulfate, precursor 11 + 2 PAPS => heparan sulfate, precursor 12 + 2 PAP  (Golgi apparatus)
   Genes: HS2ST1

42. HMR_7219, EC 2.8.2.-
   heparan sulfate, precursor 12 + 3 PAPS => heparan sulfate, precursor 13 + 3 PAP  (Golgi apparatus)
   Genes: HS6ST1 or HS6ST2 or HS6ST3

43. HMR_7220, EC 2.8.2.23
   heparan sulfate, precursor 13 + PAPS => heparan sulfate, precursor 14 + PAP  (Golgi apparatus)
   Genes: HS3ST1 or HS3ST4 or HS3ST5

44. HMR_7221, EC 2.8.2.23, 2.8.2.29
   heparan sulfate, precursor 14 + PAPS => heparan sulfate, precursor 15 + PAP  (Golgi apparatus)
   Genes: HS3ST2 or HS3ST4 or HS3ST5

45. HMR_7222, EC 2.8.2.23, 2.8.2.30
   heparan sulfate, precursor 15 + PAPS => heparan sulfate proteoglycan + PAP  (Golgi apparatus)
   Genes: HS3ST1 or HS3ST3B1 or HS3ST3A1 or HS3ST6 or HS3ST4 or HS3ST5

Subsystem: Chondroitin / heparan sulfate biosynthesis